A KEGG organism pathway
Organism: Burkholderia pseudomallei HBPUB10134a (Prokaryotes > Bacteria > Betaproteobacteria > Burkholderia)
Projected from a reference pathway through KEGG orthologs, so not all of it need apply to this organism.

[Genes]
* DR55_1951: exonuclease, DNA polymerase III, epsilon subunit family domain protein [K02342; EC 2.7.7.7]
* dnaQ (DR55_3256): DNA polymerase III, epsilon subunit [K02342; EC 2.7.7.7]
* dnaE (DR55_17): DNA polymerase III, alpha subunit [K02337; EC 2.7.7.7]
* dnaX (DR55_2613): DNA polymerase III, subunit gamma and tau [K02343; EC 2.7.7.7]
* holB (DR55_2552): DNA polymerase III, delta' subunit [K02341; EC 2.7.7.7]
* holA (DR55_1580): DNA polymerase III, delta subunit [K02340; EC 2.7.7.7]
* DR55_165: DNA polymerase III chi subunit, HolC family protein [K02339; EC 2.7.7.7]
* dnaN (DR55_980): DNA polymerase III, beta subunit [K02338; EC 2.7.7.7]
* dnaB (DR55_2578): replicative DNA helicase [K02314; EC 5.6.2.3]
* dnaG (DR55_3508): DNA primase [K02316; EC 2.7.7.101]
* ssb (DR55_530): single-stranded DNA-binding family protein [K03111]
* DR55_3255: RNase H family protein [K03469; EC 3.1.26.4]
* DR55_2438: ribonuclease HII family protein [K03470; EC 3.1.26.4]
* polA (DR55_3493): DNA polymerase I [K02335; EC 2.7.7.7]
* ligA (DR55_2419): DNA ligase, NAD-dependent [K01972; EC 6.5.1.2]

The pathway described above: DNA replication - Burkholderia pseudomallei HBPUB10134a
KEGG pathway bpsh03030
Class: Genetic Information Processing > Replication and repair
